A KEGG organism pathway
Organism: Pseudoalteromonas sp. CF6-2 (Prokaryotes > Bacteria > other Gammaproteobacteria > Pseudoalteromonas)
The steps and any description are KEGG's general ones. This genome's genes are matched to them by orthology.
Only part of this genome's gene assignments is listed here.

Reaction sequence 1 (genes listed for only part of it)
1. Pyruvate => (R)-2-Methylmalate. Reaction R07399.
2. (R)-2-Methylmalate <=> 2-Methylmaleate. (R)-2-Methylmalate <=> 2-Methylmaleate + H2O (R03896, EC 4.2.1.35). Catalysed by 3-isopropylmalate/(R)-2-methylmalate dehydratase large subunit: leuC (L3Q70_15775); 3-isopropylmalate/(R)-2-methylmalate dehydratase small subunit: leuD (L3Q70_15770).
3. 2-Methylmaleate <=> D-erythro-3-Methylmalate. 2-Methylmaleate + H2O <=> D-erythro-3-Methylmalate (R03898, EC 4.2.1.35). Catalysed by 3-isopropylmalate/(R)-2-methylmalate dehydratase large subunit: leuC; 3-isopropylmalate/(R)-2-methylmalate dehydratase small subunit: leuD.
4. D-erythro-3-Methylmalate <=> 2-Oxobutanoate. 2-Oxobutanoate + CO2 + NADH + H+ <=> D-erythro-3-Methylmalate + NAD+ (R00994, EC 1.1.1.85). Catalysed by 3-isopropylmalate dehydrogenase: leuB (L3Q70_15780).

Further reactions
  Pyruvate => (S)-2-Acetolactate. (S)-2-Acetolactate + CO2 <=> 2 Pyruvate (R00226, EC 2.2.1.6). Catalysed by acetolactate synthase I/III small subunit: ilvN (L3Q70_18650); acetolactate synthase II small subunit: ilvM (L3Q70_14795).
  Itaconate <=> Itaconyl-CoA. ATP + Itaconate + CoA <=> ADP + Orthophosphate + Itaconyl-CoA (R02404, EC 6.2.1.5). Catalysed by succinyl-CoA synthetase alpha subunit: sucD (L3Q70_07950); succinyl-CoA synthetase beta subunit: sucC (L3Q70_07945).

This pathway is C5-Branched dibasic acid metabolism - Pseudoalteromonas sp. CF6-2.
KEGG pathway pscf00660
Class: Metabolism > Carbohydrate metabolism
